A KEGG organism pathway
Organism: Deinococcus radiodurans (Prokaryotes > Bacteria > Deinococcota > Deinococcus)
The steps and any description are KEGG's general ones. This genome's genes are matched to them by orthology.

[Reaction sequence 1 (genes listed for only part of it)]
(1) 3,4-Dihydroxyphenylacetate => 2-Hydroxy-5-carboxymethylmuconate semialdehyde. Reaction R03303. No gene is listed for this step.
(2) 2-Hydroxy-5-carboxymethylmuconate semialdehyde => 5-Carboxymethyl-2-hydroxymuconate. 2-Hydroxy-5-carboxymethylmuconate semialdehyde + NAD+ + H2O <=> 5-Carboxymethyl-2-hydroxymuconate + NADH + H+ (R04418, EC 1.2.1.60). Catalysed by 5-carboxymethyl-2-hydroxymuconic-semialdehyde dehydrogenase: DR_A0220.
(3) 5-Carboxymethyl-2-hydroxymuconate <=> 5-Carboxy-2-oxohept-3-enedioate (R04379, EC 5.3.3.10). Catalysed by 5-carboxymethyl-2-hydroxymuconate isomerase: DR_A0227.
(4) 5-Carboxy-2-oxohept-3-enedioate => 2-Hydroxyhepta-2,4-dienedioate. 5-Carboxy-2-oxohept-3-enedioate <=> 2-Hydroxyhepta-2,4-dienedioate + CO2 (R04380, EC 4.1.1.68). Catalysed by 5-oxopent-3-ene-1,2,5-tricarboxylate decarboxylase / 2-hydroxyhepta-2,4-diene-1,7-dioate isomerase: DR_A0226.
(5) 2-Hydroxyhepta-2,4-dienedioate => 2-Oxohept-3-enedioate. 2-Oxohept-3-enedioate <=> 2-Hydroxyhepta-2,4-dienedioate (R04134, EC 5.3.3.-). Catalysed by 5-oxopent-3-ene-1,2,5-tricarboxylate decarboxylase / 2-hydroxyhepta-2,4-diene-1,7-dioate isomerase: DR_A0226.

[Further reactions]
  Catechol => 2-Hydroxymuconate semialdehyde. Catechol + Oxygen <=> 2-Hydroxymuconate semialdehyde (R00816, EC 1.13.11.2). Catalysed by catechol 2,3-dioxygenase: DR_1764.
  4-Methylcatechol => 2-Hydroxy-5-methyl-cis,cis-muconic semialdehyde. 4-Methylcatechol + Oxygen <=> 2-Hydroxy-5-methyl-cis,cis-muconic semialdehyde (R05295, EC 1.13.11.2). Catalysed by catechol 2,3-dioxygenase: DR_1764.
  trans-Cinnamate => cis-3-(3-Carboxyethenyl)-3,5-cyclohexadiene-1,2-diol. trans-Cinnamate + Oxygen + NADH + H+ <=> cis-3-(3-Carboxyethenyl)-3,5-cyclohexadiene-1,2-diol + NAD+ (R06783, EC 1.14.12.19). Catalysed by 3-phenylpropionate/trans-cinnamate dioxygenase ferredoxin component: DR_1950.
  2-Carboxy-2,5-dihydro-5-oxofuran-2-acetate => 2-Oxo-2,3-dihydrofuran-5-acetate. 2-Carboxy-2,5-dihydro-5-oxofuran-2-acetate <=> 2-Oxo-2,3-dihydrofuran-5-acetate + CO2 (R03470, EC 4.1.1.44). Catalysed by 4-carboxymuconolactone decarboxylase: DR_0973, DR_1204.
  2,3-Dihydroxytoluene => 2-Hydroxy-6-keto-2,4-heptadienoate. 2,3-Dihydroxytoluene + Oxygen <=> 2-Hydroxy-6-keto-2,4-heptadienoate (R04089, EC 1.13.11.2). Catalysed by catechol 2,3-dioxygenase: DR_1764.
  Phenol => 4-Hydroxybenzoate. 4-Hydroxybenzoate <=> Phenol + CO2 (R01238, EC 4.1.1.61). Catalysed by flavin prenyltransferase: DR_2603.
  epsilon-Caprolactone => 6-Hydroxyhexanoic acid. epsilon-Caprolactone + H2O <=> 6-Hydroxyhexanoic acid (R03751, EC 3.1.1.17). Catalysed by gluconolactonase: DR_0277.
  4-Hydroxyphenylacetate => 3,4-Dihydroxyphenylacetate. 4-Hydroxyphenylacetate + Oxygen + NADH + H+ <=> 3,4-Dihydroxyphenylacetate + NAD+ + H2O (R02698, EC 1.14.14.9). Catalysed by 4-hydroxyphenylacetate 3-monooxygenase: DR_A0223.
  3-Vinylcatechol => 2-Hydroxy-6-oxoocta-2,4,7-trienoate. 3-Vinylcatechol + Oxygen <=> 2-Hydroxy-6-oxoocta-2,4,7-trienoate (R05404, EC 1.13.11.2). Catalysed by catechol 2,3-dioxygenase: DR_1764.
  Phenylpropanoate => cis-3-(Carboxy-ethyl)-3,5-cyclo-hexadiene-1,2-diol. Phenylpropanoate + Oxygen + NADH + H+ <=> cis-3-(Carboxy-ethyl)-3,5-cyclo-hexadiene-1,2-diol + NAD+ (R06782, EC 1.14.12.19). Catalysed by 3-phenylpropionate/trans-cinnamate dioxygenase ferredoxin component: DR_1950.

This pathway is Degradation of aromatic compounds - Deinococcus radiodurans.
KEGG pathway dra01220
Class: Pathway map
